One subsystem of KBase model GCF_000007145.1, a genome-scale metabolic model of Xanthomonas campestris pv. campestris str. ATCC 33913: 3 reactions and 7 genes.
The model file names no subsystems; reactions are grouped by the subsystem or pathway that their identifiers have in BiGG, VMH, KEGG or MetaCyc, so a group may be only a fragment of its pathway.

reaction | equation | compartment | EC | gene rule | PMID
ATP:glycerol 3-phosphotransferase | ATP + Glycerol <=> ADP + H+ + Glycerol-3-phosphate | cytosol | 2.7.1.30 | XCC0358 | -
Glycerol:NAD+ oxidoreductase | NAD + Glycerol <=> NADH + H+ + D-Glyceraldehyde | cytosol | 1.1.1.-, 1.1.1.1, 1.1.1.21 | XCC2730 and XCC1213 and XCC0029 | -
D-Glyceraldehyde:NAD+ oxidoreductase | H2O + NAD + D-Glyceraldehyde => NADH + 2 H+ + Glycerate | cytosol | 1.2.1.3 | XCC0808 and XCC0101 and XCC0809 | -

Subsystem: Glycerolipid metabolism